Exchange/demand reaction in Enterococcus faecium UAA1484
Subsystem of AGORA2 Enterococcus faecium UAA1484, a genome-scale metabolic model of Enterococcus faecium UAA1484, version 2.01. It holds 163 reactions and 117 genes.

- ATP + Water => ADP + proton + hydrogenphosphate in the cytosol. Demand for ATP, Cytosolic, no gene assigned.
- => DNA replication in the cytosol. DNA replication, encoded by UA7_RS12650 and UA7_RS00110 and UA7_RS07995 and UA7_RS12625 and UA7_RS05530 and UA7_RS06260 and (UA7_RS14180 or UA7_RS00125) and UA7_RS05600 and UA7_RS07740 and UA7_RS05725 and UA7_RS00090 and UA7_RS05770 and UA7_RS07990 and UA7_RS00590 and unknown gene and UA7_RS00095 and (UA7_RS08315 or UA7_RS04955) and UA7_RS05495 and UA7_RS00115 and UA7_RS05775 and UA7_RS10850 and unknown gene and UA7_RS05535.
- => Protein biosynthesis in the cytosol. Protein biosynthesis, encoded by UA7_RS03630 and UA7_RS00730 and UA7_RS01210 and UA7_RS06715 and UA7_RS03030 and UA7_RS07975 and UA7_RS11005 and UA7_RS12710 and UA7_RS00395 and (UA7_RS02620 or UA7_RS04930) and UA7_RS08380 and UA7_RS06440 and UA7_RS12490 and UA7_RS00410 and UA7_RS12115 and UA7_RS00420 and UA7_RS11890 and UA7_RS07985 and UA7_RS11290 and UA7_RS06435 and UA7_RS09285 and UA7_RS10980 and UA7_RS00340 and UA7_RS00120 and UA7_RS00435 and UA7_RS06430 and UA7_RS00485 and UA7_RS02460 and UA7_RS00445 and UA7_RS10860 and UA7_RS00130 and UA7_RS00400 and UA7_RS00415 and UA7_RS07980 and (UA7_RS11940 or UA7_RS02630 or UA7_RS08505) and UA7_RS11895 and UA7_RS03890 and UA7_RS00365 and UA7_RS09540 and UA7_RS00455 and UA7_RS10570 and UA7_RS00385 and UA7_RS09545 and UA7_RS00140 and UA7_RS00390 and UA7_RS08355 and UA7_RS00360 and UA7_RS12120 and UA7_RS12500 and UA7_RS00425 and UA7_RS06265 and unknown gene and UA7_RS14320 and (UA7_RS02615 or UA7_RS00430 or UA7_RS00995) and UA7_RS00440 and UA7_RS00015 and UA7_RS09025 and UA7_RS00375 and UA7_RS00460 and UA7_RS00480 and UA7_RS11900 and UA7_RS00490 and UA7_RS02465 and UA7_RS01215 and UA7_RS03020 and UA7_RS01850 and UA7_RS00370 and UA7_RS00380 and UA7_RS00500 and UA7_RS00530 and UA7_RS00085 and UA7_RS00405 and UA7_RS00345 and UA7_RS00450 and UA7_RS00870 and UA7_RS09050 and UA7_RS09590.
- => RNA transcription in the cytosol. RNA transcription, encoded by UA7_RS00585 and UA7_RS11770 and (UA7_RS14830 or UA7_RS02375 or UA7_RS15235) and UA7_RS05500 and UA7_RS00495 and UA7_RS05630 and UA7_RS02380 and UA7_RS11765 and UA7_RS00080 and UA7_RS09030 and unknown genes and UA7_RS08305.
Boundary reactions, cytosol, leaves the system: 2-(Hydroxymethyl)phenol; 4-Hydroxy-benzyl alcohol; 5-deoxyribose; Hydroquinone; Sodium; teichuronic acid (GlcA + GalNac, 45 repeating unit).
Boundary reactions, cytosol, both ways: 4,5-dihydroxy-2,3-pentanedione; Produced biomass; Peptidoglycan polymer (n-1 subunits).
Boundary reactions, extracellular space, both ways: 1,2-Diacyl-sn-glycerol (dioctadecanoyl, n-C18:0); 1,5-Diaminopentane; 2-Oxobutanoate; L-dopa; 4-Aminobutanoate; 4-Amino-5-hydroxymethyl-2-methylpyrimidine; 7-Aminoclonazepam; chenodeoxycholate; Acetate; Acetaldehyde; N-acetyl-D-glucosamine; (R)-Acetoin; Adenosine; Adenosylcobalamin; D-alanine; L-alanine; L-alanyl-L-aspartate; L-alanyl-L-glutamine; L-alanyl-L-glutamate; L-alanylglycine; L-alanyl-L-histidine; L-alanyl-L-leucine; L-alanyl-L-threonine; 7-Amino Nitrozepam; L-arabinose; Arabinotriose; Arbutin; L-arginine; Arsenobetaine; Biotin; calcium(2+); Cadmium; cellobiose; L-cysteinylglycine; Chloramphenicol; Choline; Cholate; Choline sulfate; Chloride; Carbon dioxide; Co2+; L-Carnitine; crotonobetaine; Cu2+; Clonazepam; Gemcitabine; 2,2-Difluorodeoxyuridine; glycochenodeoxycholate; 1,4-Dihydroxy-2-naphthoate; Dopamine; 2-deoxy-D-ribose; Ethanol; Fe2+; Fe3+; Ferrichrome; Folate; Formate; D-Fructose; D-Galactose; galactitol; D-Glucosamine; gamma-butyrobetaine; glycocholate; D-glucose; L-glutamine; L-glutamate; Glycine; Glycyl-L-asparagine; Glycyl-L-aspartate; glycine betaine; Glycerol; Gly-Cys; Glycyl-L-glutamine; Glycyl-L-glutamate; Glycylleucine; Glycyl-L-methionine; Glycylphenylalanine; Glycylproline; Glycyl-L-tyrosine; proton; Water; Hg2+; L-histidine; Hypoxanthine; L-isoleucine; potassium; Kestose (2 fru, 1 glc inulin-type fructo-oligosaccharide); Kestopentaose (4 fru, 1 glc inulin-type fructo-oligosaccharide); Kestotetraose (3 fru, 1 glc inulin-type fructo-oligosaccharide); D-lactate; L-lactate; Lactulose; Lactose; L-leucine; L-lysine; Maltose; Maltohexaose; maltotriose; D-Mannose; mannotriose (beta-1,4); D-Methionine; L-methionine; L-methionyl-L-alanine; L-methionine-R-sulfoxide; L-Methionine Sulfoxide; magnesium; Mn2+; D-Mannitol; Menaquinone 7; Menaquinone 8; Sodium; Nicotinate; Nitrosochloramphenicol; Ammonium; Nitrite; Nitrazepam, Benzalin, Neozepam; O2; Ornithine; Lead; Protoheme; hydrogenphosphate; (R)-Pantothenate; L-proline; Putrescine; Ubiquinone-8; D-ribose; Riboflavin; Salicin; D-glucitol; D-serine; L-serine; Siroheme; sulfate; Spermidine; Succinate; Sucrose; Taurine; taurocholate; taurochenodeoxycholate; Thiamin; L-threonine; Trehalose; L-tryptophan; Tyramine; L-tyrosine; uracil; L-valine; Xanthine; aldehydo-D-xylose; Zinc.